One subsystem of Path2Models BMID000000141325, a genome-scale metabolic model of Neosartorya fumigata (strain ATCC MYA-4609 / Af293 / CBS 101355 / FGSC A1100): 8 reactions and 4 genes.
The model assigns no subsystems; reactions are grouped by the KEGG pathway of their KEGG reaction, so a group may be only a fragment of its pathway. Arrows are two-way because the pipeline did not curate directions.

- Thiamin triphosphate + ADP <-> ATP + Thiamine diphosphate in the intracellular. ATP:thiamine-diphosphate phosphotransferase (EC 2.7.4.15, 2.7.6.2), encoded by AFUA_7G05410.
- H(+) + AMP + Thiamine diphosphate <-> ATP + Thiamine in the intracellular. ATP:thiamine diphosphotransferase (EC 2.7.6.2), encoded by AFUA_7G05410.
- Thiamin triphosphate + H2O <-> H(+) + Thiamine diphosphate + phosphate in the intracellular. Thiamin-triphosphate phosphohydrolase (EC 3.6.1.28), encoded by AFUA_7G05410.
- L-cysteine zwitterion + [Enzyme]-cysteine <-> L-alanine zwitterion + [Enzyme]-S-sulfanylcysteine in the intracellular. L-cysteine:[ThiI] sulfurtransferase (EC 2.8.1.7), encoded by AFUA_3G14240.
- H(+) + ADP + 4-methyl-5-(2-phosphonatooxyethyl)thiazole(2-) <-> ATP + 5-(2-hydroxyethyl)-4-methylthiazole in the intracellular. ATP:4-methyl-5-(2-hydroxyethyl)-thiazole 2-phosphotransferase (EC 2.7.1.50), encoded by AFUA_2G08970.
- 2-Methyl-4-amino-5-hydroxymethylpyrimidine diphosphate + ADP <-> ATP + 4-amino-2-methyl-5-phosphonatomethylpyrimidine(2-) in the intracellular. ATP:4-amino-2-methyl-5-phosphomethylpyrimidine phosphotransferase (EC 2.7.4.7), encoded by AFUA_2G10740.
- H(+) + ADP + 4-amino-2-methyl-5-phosphonatomethylpyrimidine(2-) <-> ATP + 4-amino-5-hydroxymethyl-2-methylpyrimidine in the intracellular. ATP:4-amino-5-hydroxymethyl-2-methylpyrimidine 5-phosphotransferase (EC 2.7.1.49), encoded by AFUA_2G10740.
- H(+) + 2-Methyl-4-amino-5-hydroxymethylpyrimidine diphosphate + 4-methyl-5-(2-phosphonatooxyethyl)thiazole(2-) <-> diphosphate(3-) + thiamine(1+) monophosphate(2-) in the intracellular. 2-methyl-4-amino-5-hydroxymethylpyrimidine-diphosphate:4-methyl-5-(2-phosphoethyl)-thiazole 2-methyl-4-aminopyridine-5-methenyltransferase (EC 2.5.1.3), encoded by AFUA_2G08970.

Genes: AFUA_7G05410, AFUA_3G14240, AFUA_2G08970, AFUA_2G10740

Subsystem: Thiamine metabolism